Fatty acid activation in Photobacterium damselae subsp damselae KC Na 1
Subsystem of EMBL GEMs Photobacterium damselae subsp damselae KC Na 1, a genome-scale metabolic model of Photobacterium damselae subsp damselae KC Na 1. It holds 3 reactions and 2 genes.
The model file names no subsystems; reactions are grouped by the subsystem or pathway that their identifiers have in BiGG, VMH, KEGG or MetaCyc, so a group may be only a fragment of its pathway.

- ATP + CoA + Hexadecanoate (n-C16:0) -> AMP + Palmitoyl-CoA (n-C16:0CoA) + Diphosphate in the cytosol. Fatty acid  CoA ligase  hexadecanoate (EC 6.2.1.3), encoded by WP_086366310.1 or WP_086367153.1.
- ATP + CoA + Hexadecenoate (n-C16:1) -> AMP + Hexadecenoyl-CoA (n-C16:1CoA) + Diphosphate in the cytosol. Fatty acid  CoA ligase  hexadecenoate, encoded by WP_086367153.1.
- ATP + CoA + Octadecenoate (n-C18:1) -> AMP + Octadecenoyl-CoA (n-C18:1CoA) + Diphosphate in the cytosol. Fatty acid  CoA ligase  octadecenoate, encoded by WP_086367153.1.

Genes: WP_086366310.1, WP_086367153.1